Cardiolipin Biosynthesis CL(i-13:0/14:0/14:0/i-19:0) (SMP0676182)

Organism: Rattus norvegicus
Category: Metabolite Pathway / Metabolic
Propagated by homology from SMP0231287

Summary:
Cardiolipin (CL) is an important component of the inner mitochondrial membrane where it constitutes about 20% of the total lipid composition. It is essential for the optimal function of numerous enzymes that are involved in mitochondrial energy metabolism (Wikipedia). Cardiolipin biosynthesis occurs mainly in the mitochondria, but there also exists an alternative synthesis route for CDP-diacylglycerol that takes place in the endoplasmic reticulum. This second route may supplement this pathway. All membrane-localized enzymes are coloured dark green in the image. First, dihydroxyacetone phosphate (or glycerone phosphate) from glycolysis is used by the cytosolic enzyme glycerol-3-phosphate dehydrogenase [NAD(+)] to synthesize sn-glycerol 3-phosphate. Second, the mitochondrial outer membrane enzyme glycerol-3-phosphate acyltransferase esterifies an acyl-group to the sn-1 position of sn-glycerol 3-phosphate to form 1-acyl-sn-glycerol 3-phosphate (lysophosphatidic acid or LPA). Third, the enzyme 1-acyl-sn-glycerol-3-phosphate acyltransferase converts LPA into phosphatidic acid (PA or 1,2-diacyl-sn-glycerol 3-phosphate) by esterifying an acyl-group to the sn-2 position of the glycerol backbone. PA is then transferred to the inner mitochondrial membrane to continue cardiolipin synthesis. Fourth, magnesium-dependent phosphatidate cytidylyltransferase catalyzes the conversion of PA into CDP-diacylglycerol. Fifth, CDP-diacylglycerol--glycerol-3-phosphate 3-phosphatidyltransferase synthesizes phosphatidylglycerophosphate (PGP). Sixth, phosphatidylglycerophosphatase and protein-tyrosine phosphatase dephosphorylates PGP to form phosphatidylglycerol (PG). Last, cardiolipin synthase catalyzes the synthesis of cardiolipin by transferring a phosphatidyl group from a second CDP-diacylglycerol to PG. It requires a divalent metal cation cofactor.

References:
PMID 15057822, PMID 22673903, PMID 15489334, PMID 15632090